ST32113_grampos_2022gapclosed (jeremymchacon/comets_protocols): Transport, Inner Membrane (part 1 of 2)
Organism: an organism or community that the file does not name
194 reactions and 194 genes.
The model file names no subsystems; reactions are grouped by the subsystem or pathway that their identifiers have in BiGG, VMH, KEGG or MetaCyc, so a group may be only a fragment of its pathway.

- 1,2-Diacyl-sn-glycerol (dioctadec-11-enoyl, n-C18:1) [periplasm] → 1,2-Diacyl-sn-glycerol (dioctadec-11-enoyl, n-C18:1) [cytosol]. 1,2 diacylglycerol transport via flipping (periplasm to cytoplasm, n-C18:1), no gene assigned.
- (S)-Propane-1,2-diol [periplasm] ⇌ (S)-Propane-1,2-diol [cytosol]. (S)-Propane-1,2-diol facilitated transport (periplasm), encoded by ST2845494800.
- 2-tetradecanoyl-sn-glycerol 3-phosphate [periplasm] → 2-tetradecanoyl-sn-glycerol 3-phosphate [cytosol]. 2-Acyl-sn-glycero-3-phosphatidate (n-C14:0) transporter via facilitated diffusion (periplasm), no gene assigned.
- 2-tetradec-7-enoyl-sn-glycerol 3-phosphate [periplasm] → 2-tetradec-7-enoyl-sn-glycerol 3-phosphate [cytosol]. 2-Acyl-sn-glycero-3-phosphatidate (n-C14:1) transporter via facilitated diffusion (periplasm), no gene assigned.
- 2-hexadec-9-enoyl-sn-glycerol 3-phosphate [periplasm] → 2-hexadec-9-enoyl-sn-glycerol 3-phosphate [cytosol]. 2-Acyl-sn-glycero-3-phosphatidate (n-C16:1) transporter via facilitated diffusion (periplasm), no gene assigned.
- 2-octadecanoyl-sn-glycerol 3-phosphate [periplasm] → 2-octadecanoyl-sn-glycerol 3-phosphate [cytosol]. 2-Acyl-sn-glycero-3-phosphatidate (n-C18:0) transporter via facilitated diffusion (periplasm), no gene assigned.
- 2-Acyl-sn-glycero-3-phosphoethanolamine (n-C12:0) [periplasm] → 2-Acyl-sn-glycero-3-phosphoethanolamine (n-C12:0) [cytosol]. 2-Acyl-sn-glycero-3-phosphoethanolamine (n-C12:0) transporter via facilitated diffusion (periplasm), no gene assigned.
- 2-Acyl-sn-glycero-3-phosphoethanolamine (n-C14:0) [periplasm] → 2-Acyl-sn-glycero-3-phosphoethanolamine (n-C14:0) [cytosol]. 2-Acyl-sn-glycero-3-phosphoethanolamine (n-C14:0) transporter via facilitated diffusion (periplasm), no gene assigned.
- 2-Acyl-sn-glycero-3-phosphoethanolamine (n-C14:1) [periplasm] → 2-Acyl-sn-glycero-3-phosphoethanolamine (n-C14:1) [cytosol]. 2-Acyl-sn-glycero-3-phosphoethanolamine (n-C14:1) transporter via facilitated diffusion (periplasm), no gene assigned.
- 2-Acyl-sn-glycero-3-phosphoethanolamine (n-C16:0) [periplasm] → 2-Acyl-sn-glycero-3-phosphoethanolamine (n-C16:0) [cytosol]. 2-Acyl-sn-glycero-3-phosphoethanolamine (n-C16:0) transporter via facilitated diffusion (periplasm), no gene assigned.
- 2-Acyl-sn-glycero-3-phosphoethanolamine (n-C16:1) [periplasm] → 2-Acyl-sn-glycero-3-phosphoethanolamine (n-C16:1) [cytosol]. 2-Acyl-sn-glycero-3-phosphoethanolamine (n-C16:1) transporter via facilitated diffusion (periplasm), no gene assigned.
- 2-Acyl-sn-glycero-3-phosphoethanolamine (n-C18:0) [periplasm] → 2-Acyl-sn-glycero-3-phosphoethanolamine (n-C18:0) [cytosol]. 2-Acyl-sn-glycero-3-phosphoethanolamine (n-C18:0) transporter via facilitated diffusion (periplasm), no gene assigned.
- 2-Acyl-sn-glycero-3-phosphoethanolamine (n-C18:1) [periplasm] → 2-Acyl-sn-glycero-3-phosphoethanolamine (n-C18:1) [cytosol]. 2-Acyl-sn-glycero-3-phosphoethanolamine (n-C18:1) transporter via facilitated diffusion (periplasm), no gene assigned.
- 2-Acyl-sn-glycero-3-phosphoglycerol (n-C12:0) [periplasm] → 2-Acyl-sn-glycero-3-phosphoglycerol (n-C12:0) [cytosol]. 2-Acyl-sn-glycero-3-phosphoglycerol (n-C12:0) transporter via facilitated diffusion (periplasm), no gene assigned.
- 2-Acyl-sn-glycero-3-phosphoglycerol (n-C14:0) [periplasm] → 2-Acyl-sn-glycero-3-phosphoglycerol (n-C14:0) [cytosol]. 2-Acyl-sn-glycero-3-phosphoglycerol (n-C14:0) transporter via facilitated diffusion (periplasm), no gene assigned.
- 2-Acyl-sn-glycero-3-phosphoglycerol (n-C14:1) [periplasm] → 2-Acyl-sn-glycero-3-phosphoglycerol (n-C14:1) [cytosol]. 2-Acyl-sn-glycero-3-phosphoglycerol (n-C14:1) transporter via facilitated diffusion (periplasm), no gene assigned.
- 2-Acyl-sn-glycero-3-phosphoglycerol (n-C16:0) [periplasm] → 2-Acyl-sn-glycero-3-phosphoglycerol (n-C16:0) [cytosol]. 2-Acyl-sn-glycero-3-phosphoglycerol (n-C16:0) transporter via facilitated diffusion (periplasm), no gene assigned.
- 2-Acyl-sn-glycero-3-phosphoglycerol (n-C16:1) [periplasm] → 2-Acyl-sn-glycero-3-phosphoglycerol (n-C16:1) [cytosol]. 2-Acyl-sn-glycero-3-phosphoglycerol (n-C16:1) transporter via facilitated diffusion (periplasm), no gene assigned.
- 2-Acyl-sn-glycero-3-phosphoglycerol (n-C18:0) [periplasm] → 2-Acyl-sn-glycero-3-phosphoglycerol (n-C18:0) [cytosol]. 2-Acyl-sn-glycero-3-phosphoglycerol (n-C18:0) transporter via facilitated diffusion (periplasm), no gene assigned.
- 2-Acyl-sn-glycero-3-phosphoglycerol (n-C18:1) [periplasm] → 2-Acyl-sn-glycero-3-phosphoglycerol (n-C18:1) [cytosol]. 2-Acyl-sn-glycero-3-phosphoglycerol (n-C18:1) transporter via facilitated diffusion (periplasm), no gene assigned.
- H+ [periplasm] + 3,4-Dihydroxybenzoate [periplasm] ⇌ H+ [cytosol] + 3,4-Dihydroxybenzoate [cytosol]. 3,4DHBZ1t LPAREN pp RPAREN, encoded by ST2845491309.
- H+ [periplasm] + 3-Methylbutanoic acid [periplasm] → H+ [cytosol] + 3-Methylbutanoic acid [cytosol]. H+/Isovalerate symport (periplasm), encoded by G_ST2845490190 or ST2845493791.
- Sodium [periplasm] + 3-Methylbutanoic acid [periplasm] → Sodium [cytosol] + 3-Methylbutanoic acid [cytosol]. Na+/Isovalerate symport (periplasm), encoded by G_ST2845490190 or ST2845493791.
- H+ [periplasm] + 4-Hydroxybenzaldehyde [periplasm] → H+ [cytosol] + 4-Hydroxybenzaldehyde [cytosol]. 4-hydroxybenzoaldehyde transport in via proton symport  (periplasm), no gene assigned.
- H+ [periplasm] + 4-Hydroxyphenylacetate [periplasm] → H+ [cytosol] + 4-Hydroxyphenylacetate [cytosol]. 4 hydroxyphenylacetate transport in via proton symport periplasm, encoded by ST2845492142.
- 4-Aminobutanoate [periplasm] + H+ [periplasm] → 4-Aminobutanoate [cytosol] + H+ [cytosol]. 4-aminobutyrate transport in via proton symport (periplasm), encoded by ST2845495730.
- Phosphoenolpyruvate [cytosol] + N-Acetyl-D-glucosamine [periplasm] → N-Acetyl-D-glucosamine 6-phosphate [cytosol] + Pyruvate [cytosol]. N-Acetyl-D-glucosamine transport via PEP:Pyr PTS  (periplasm), encoded by G_ST2845493873 or ST2845495528 or ST2845495529 or (G_ST2845493872 and ST2845495528) or (G_ST2845493872 and ST2845495529) or (G_ST2845493873 and ST2845495529).
- H+ [periplasm] + Pyruvate [periplasm] ⇌ H+ [cytosol] + Pyruvate [cytosol]. Pyruvate reversible transport via proton symport (periplasm), encoded by G_ST2845490190 or ST2845493791.
- O-Acetyl-L-serine [cytosol] → O-Acetyl-L-serine [periplasm]. O-Acetyl-L-serine export via facilitated transport, encoded by ST2845495656.
- Acetate [periplasm] + H+ [periplasm] ⇌ Acetate [cytosol] + H+ [cytosol]. Acetate reversible transport via proton symport (periplasm), encoded by G_ST2845490190 or ST2845493791.
- Acetate [periplasm] + Sodium [periplasm] ⇌ Acetate [cytosol] + Sodium [cytosol]. Na+/Acetate symport (periplasm), encoded by G_ST2845490190 or ST2845493791.
- Adenine [periplasm] + H+ [periplasm] ⇌ Adenine [cytosol] + H+ [cytosol]. Adenine transport via proton symport (reversible) (periplasm), encoded by ST2845496906.
- Adenosine [periplasm] + H+ [periplasm] ⇌ Adenosine [cytosol] + H+ [cytosol]. Adenosine transport in via proton symport (periplasm), no gene assigned.
- 2-Oxoglutarate [periplasm] + H+ [periplasm] ⇌ 2-Oxoglutarate [cytosol] + H+ [cytosol]. 2-oxoglutarate reversible transport via symport (periplasm), encoded by G_ST2845491942 or ST2845495201.
- ATP [cytosol] + H2O [cytosol] + D-Alanyl-D-alanine [periplasm] → ADP [cytosol] + D-Alanyl-D-alanine [cytosol] + H+ [cytosol] + Phosphate [cytosol]. D-alanyl-D-alanine (DalaDala) transport via ABC system (periplasm), encoded by (G_ST2845493910 and ST2845493994) or (G_ST2845489841 and ST2845493910 and ST2845493994) or (G_ST2845489841 and ST2845493993 and ST2845493994) or (G_ST2845490342 and ST2845492385 and ST2845492386) or (G_ST2845492382 and ST2845492385 and ST2845492386) or (G_ST2845493910 and ST2845493992 and ST2845493994) or (G_ST2845493910 and ST2845493993 and ST2845493994) or (G_ST2845489841 and ST2845493910 and ST2845493993 and ST2845493994) or (G_ST2845490342 and ST2845492379 and ST2845492382 and ST2845492386) or (G_ST2845492382 and ST2845492385 and ST2845492386 and ST2845496158) or (G_ST2845493910 and ST2845493992 and ST2845493993 and ST2845493994) or (G_ST2845493992 and ST2845493993 and ST2845493994 and ST2845496157).
- L-Asparagine [periplasm] + H+ [periplasm] ⇌ L-Asparagine [cytosol] + H+ [cytosol]. L-asparagine reversible transport via proton symport (periplasm), encoded by ST2845496183.
- Arsenite [cytosol] + ATP [cytosol] + H2O [cytosol] → ADP [cytosol] + H+ [cytosol] + Phosphate [cytosol] + Arsenite [periplasm]. Arsenite efflux via ATP hydrolysis (periplasm) (EC 3.6.3.16), encoded by ST2845494070.
- H+ [periplasm] + Arsenate [periplasm] ⇌ Arsenate [cytosol] + H+ [cytosol]. Arsenate reversible transport via symport (periplasm), encoded by ST2845497280.
- ATP [cytosol] + H2O [cytosol] + L-Aspartate [periplasm] → ADP [cytosol] + L-Aspartate [cytosol] + H+ [cytosol] + Phosphate [cytosol]. L-aspartate transport via ABC system (periplasm) (EC 3.6.3.21), encoded by G_ST2845494778 or (G_ST2845490135 and ST2845490138) or (G_ST2845490136 and ST2845490667) or (G_ST2845490138 and ST2845494778) or (G_ST2845490136 and ST2845490138 and ST2845494778).
- L-Aspartate [periplasm] + H+ [periplasm] → L-Aspartate [cytosol] + H+ [cytosol]. L-aspartate transport in via proton symport (periplasm), encoded by ST2845492905.
- ATP [cytosol] + H2O [cytosol] + Butanesulfonate [periplasm] → ADP [cytosol] + Butanesulfonate [cytosol] + H+ [cytosol] + Phosphate [cytosol]. Butanesulfonate transport via ABC system (periplasm), encoded by G_ST2845491268 or ST2845492853 or ST2845492855 or ST2845494185 or (G_ST2845490297 and ST2845494034) or (G_ST2845490298 and ST2845494185) or (G_ST2845491267 and ST2845492855) or (G_ST2845491268 and ST2845492855) or (G_ST2845492853 and ST2845494185) or (G_ST2845490298 and ST2845491266 and ST2845491267) or (G_ST2845490298 and ST2845491267 and ST2845492855) or (G_ST2845490455 and ST2845490456 and ST2845494782) or (G_ST2845491266 and ST2845491267 and ST2845491268) or (G_ST2845491267 and ST2845491268 and ST2845492855) or (G_ST2845491267 and ST2845492855 and ST2845494034) or (G_ST2845492853 and ST2845494185 and ST2845494186).
- Butyrate (n-C4:0) [periplasm] + H+ [periplasm] ⇌ Butyrate (n-C4:0) [cytosol] + H+ [cytosol]. Butyrate transport via proton symport, reversible (periplasm), encoded by G_ST2845490190 or ST2845493791.
- Butyrate (n-C4:0) [periplasm] + Sodium [periplasm] → Butyrate (n-C4:0) [cytosol] + Sodium [cytosol]. Butyrate transport via sodium symport (periplasm), encoded by G_ST2845490190 or ST2845493791.
- H+ [periplasm] + Benzoate [periplasm] → H+ [cytosol] + Benzoate [cytosol]. Benzoate transport in via proton symport (periplasm), encoded by ST2845491309.
- ATP [cytosol] + H2O [cytosol] + Calcium [periplasm] → ADP [cytosol] + Calcium [cytosol] + H+ [cytosol] + Phosphate [cytosol]. Calcium transport via ABC system (periplasm) (EC 3.6.3.8), encoded by ST2845496904.
- Cadmium [cytosol] + H+ [periplasm] + Potassium [periplasm] → H+ [cytosol] + Potassium [cytosol] + Cadmium [periplasm]. Cadmium (Cd+2) transport out via proton antiport (periplasm), encoded by ST2845496677.
- Phosphoenolpyruvate [cytosol] + Cellobiose [extracellular space] → Pyruvate [cytosol] + 6pgg c [cytosol]. Cellobiose transport via PEPPyr PTS, encoded by ST2845493872. Closed in the default model.
- ATP [cytosol] + H2O [cytosol] + Cys-Gly [periplasm] → ADP [cytosol] + Cys-Gly [cytosol] + H+ [cytosol] + Phosphate [cytosol]. L-Cysteinylglycine (Cys-Gly) transport via ABC system (periplasm), encoded by (G_ST2845490342 and ST2845492385 and ST2845492386) or (G_ST2845492382 and ST2845492385 and ST2845492386) or (G_ST2845490342 and ST2845492379 and ST2845492382 and ST2845492386) or (G_ST2845492382 and ST2845492385 and ST2845492386 and ST2845496158).
- ATP [cytosol] + H2O [cytosol] + Choline [periplasm] → ADP [cytosol] + Choline [cytosol] + H+ [cytosol] + Phosphate [cytosol]. Choline transport via ABC system (periplasm), encoded by G_ST2845493057 or ST2845496410 or (G_ST2845493056 and ST2845493057).
- Citrate [periplasm] + H+ [periplasm] → Citrate [cytosol] + H+ [cytosol]. CITt kt, encoded by G_ST2845495201 or ST2845496211.
- CO2 [periplasm] ⇌ CO2 [cytosol]. CO2 transporter via diffusion (periplasm), spontaneous (no gene).
- Co2+ [cytosol] + H+ [periplasm] + Potassium [periplasm] → H+ [cytosol] + Potassium [cytosol] + Co2+ [periplasm]. Cobalt transport out via proton antiporter (periplasm), encoded by ST2845496677.
- ATP [cytosol] + H2O [cytosol] + L-Carnitine [periplasm] → ADP [cytosol] + L-Carnitine [cytosol] + H+ [cytosol] + Phosphate [cytosol]. L-carnitine transport via ABC system (periplasm), encoded by G_ST2845491816 or ST2845493057 or (G_ST2845491815 and ST2845491816) or (G_ST2845491816 and ST2845494123) or (G_ST2845493056 and ST2845493057).
- L-Carnitine [periplasm] + H+ [periplasm] ⇌ L-Carnitine [cytosol] + H+ [cytosol]. L-carnitine outward transport (H+ antiport), encoded by ST2845495201.
- ATP [cytosol] + H2O [cytosol] + D-Carnitine [periplasm] → ADP [cytosol] + D-Carnitine [cytosol] + H+ [cytosol] + Phosphate [cytosol]. D-carnitine transport via ABC system (periplasm), encoded by G_ST2845491816 or (G_ST2845491815 and ST2845491816) or (G_ST2845491816 and ST2845494123).
- D-Carnitine [periplasm] + H+ [periplasm] ⇌ D-Carnitine [cytosol] + H+ [cytosol]. D-carnitine outward transport (H+ antiport), encoded by ST2845495201.
- ATP [cytosol] + H2O [cytosol] + Chromate [periplasm] → ADP [cytosol] + H+ [cytosol] + Phosphate [cytosol] + Chromate [cytosol]. Chromate transport via ABC system (periplasm), encoded by ST2845495392.
- ATP [cytosol] + H2O [cytosol] + Crotonobetaine [periplasm] → ADP [cytosol] + Crotonobetaine [cytosol] + H+ [cytosol] + Phosphate [cytosol]. Crotonobetaine transport via ABC system (periplasm), encoded by G_ST2845491816 or (G_ST2845491815 and ST2845491816) or (G_ST2845491816 and ST2845494123).
- Crotonobetaine [periplasm] + H+ [periplasm] ⇌ Crotonobetaine [cytosol] + H+ [cytosol]. Cronobetaine outward transport (H+ antiport), encoded by ST2845495201.
- ATP [cytosol] + H2O [cytosol] + Cu2+ [periplasm] → ADP [cytosol] + Cu2+ [cytosol] + H+ [cytosol] + Phosphate [cytosol]. Copper transport via ABC system (periplasm) (EC 3.6.3.4), encoded by G_ST2845495828 and ST2845497131.
- Cyanate [periplasm] + H+ [periplasm] → Cyanate [cytosol] + H+ [cytosol]. Cyanate transport via proton symport (periplasm), encoded by ST2845496325.
- Cytidine [periplasm] + H+ [periplasm] ⇌ Cytidine [cytosol] + H+ [cytosol]. Cytidine transport in via proton symport (periplasm), no gene assigned.
- D-Alanine [periplasm] + H+ [periplasm] → D-Alanine [cytosol] + H+ [cytosol]. D-alanine transport in via proton symport (periplasm), no gene assigned.
- ATP [cytosol] + H2O [cytosol] + Ethanesulfonate [periplasm] → ADP [cytosol] + Ethanesulfonate [cytosol] + H+ [cytosol] + Phosphate [cytosol]. Ethanesulfonate transport via ABC system (periplasm), encoded by G_ST2845492853 or ST2845494185 or (G_ST2845490297 and ST2845494034) or (G_ST2845490298 and ST2845494185) or (G_ST2845492853 and ST2845494185) or (G_ST2845490455 and ST2845490456 and ST2845494782) or (G_ST2845491267 and ST2845491268 and ST2845494033) or (G_ST2845492853 and ST2845494185 and ST2845494186) or (G_ST2845494184 and ST2845494185 and ST2845494186).
- Ethanol [periplasm] ⇌ Ethanol [cytosol]. Ethanol reversible transport via diffusion (periplasm), spontaneous (no gene).
- GTP [cytosol] + H2O [cytosol] + Fe3+ [periplasm] → Fe3+ [cytosol] + GDP [cytosol] + H+ [cytosol] + Phosphate [cytosol]. Iron (III) transport via ABC system (GTP) (periplasm), encoded by ST2845495766.
- ATP [cytosol] + Enterochelin [cytosol] + H2O [cytosol] → ADP [cytosol] + H+ [cytosol] + Phosphate [cytosol] + Enterochelin [periplasm]. Enterochelin transport2 via ABC system periplasm, encoded by ST2845495650.
- Enterochelin [cytosol] + H+ [periplasm] → H+ [cytosol] + Enterochelin [periplasm]. Enterochelin transport (secretion), encoded by G_ST2845495873 or ST2845496909.
- Phosphoenolpyruvate [cytosol] + D-Fructose [periplasm] → D-Fructose 6-phosphate [cytosol] + Pyruvate [cytosol]. Fructose transport via PEP:Pyr PTS (f6p generating) (periplasm), encoded by ST2845493872.
- Phosphoenolpyruvate [cytosol] + D-Fructose [periplasm] → D-Fructose 1-phosphate [cytosol] + Pyruvate [cytosol]. D-fructose transport via PEP:Pyr PTS (periplasm), encoded by G_ST2845490203 or ST2845493872.
- ATP [cytosol] + H2O [cytosol] + Sn-Glycero-3-phosphocholine [periplasm] → ADP [cytosol] + Sn-Glycero-3-phosphocholine [cytosol] + H+ [cytosol] + Phosphate [cytosol]. Sn-glycerol-3-phosphocholine transport via ABC system (periplasm), encoded by G_ST2845492462 or ST2845496969 or (G_ST2845492462 and ST2845495620) or (G_ST2845495563 and ST2845495620) or (G_ST2845495620 and ST2845496969).
- ATP [cytosol] + H2O [cytosol] + Sn-Glycero-3-phosphoethanolamine [periplasm] → ADP [cytosol] + Sn-Glycero-3-phosphoethanolamine [cytosol] + H+ [cytosol] + Phosphate [cytosol]. Sn-glycerol-3-phosphoethanolamine transport via ABC system (periplasm), encoded by G_ST2845492462 or ST2845496969 or (G_ST2845492462 and ST2845495620) or (G_ST2845495563 and ST2845495620) or (G_ST2845495620 and ST2845496969).
- ATP [cytosol] + H2O [cytosol] + Glycerophosphoglycerol [periplasm] → ADP [cytosol] + Glycerophosphoglycerol [cytosol] + H+ [cytosol] + Phosphate [cytosol]. Sn-glycerol-3-phosphoglycerol transport via ABC system (periplasm), encoded by G_ST2845492462 or ST2845496969 or (G_ST2845492462 and ST2845495620) or (G_ST2845495563 and ST2845495620) or (G_ST2845495620 and ST2845496969).
- ATP [cytosol] + H2O [cytosol] + D-Galactose [periplasm] → ADP [cytosol] + D-Galactose [cytosol] + H+ [cytosol] + Phosphate [cytosol]. D-galactose transport via ABC system (periplasm) (EC 3.6.3.17), encoded by G_ST2845490367 or ST2845491511 or ST2845492612.
- D-Galactose [periplasm] + H+ [periplasm] → D-Galactose [cytosol] + H+ [cytosol]. D-galactose transport in via proton symport (periplasm), encoded by G_ST2845489911 or ST2845495351.
- Phosphoenolpyruvate [cytosol] + Galactitol [periplasm] → Galactitol 1-phosphate [cytosol] + Pyruvate [cytosol]. Galactitol transport via PEP:Pyr PTS (periplasm), encoded by ST2845493872.
- ATP [cytosol] + H2O [cytosol] + D-Glucose [periplasm] → ADP [cytosol] + D-Glucose [cytosol] + H+ [cytosol] + Phosphate [cytosol]. D-glucose transport via ABC system (periplasm) (EC 3.6.3.17), encoded by ST2845492612.
- D-Gluconate [periplasm] + H+ [periplasm] ⇌ D-Gluconate [cytosol] + H+ [cytosol]. D-gluconate transport via proton symport, reversible (periplasm), encoded by ST2845491695.
- Phosphoenolpyruvate [cytosol] + D-Glucose [periplasm] → D-Glucose 6-phosphate [cytosol] + Pyruvate [cytosol]. D-glucose transport via PEP:Pyr PTS (periplasm), encoded by G_ST2845493872 or ST2845493873 or ST2845495529 or (G_ST2845493872 and ST2845495529) or (G_ST2845493873 and ST2845495529).
- D-Glucose [periplasm] + H+ [periplasm] → D-Glucose [cytosol] + H+ [cytosol]. D-glucose transport in via proton symport (periplasm), encoded by G_ST2845489911 or ST2845489981 or ST2845495351.
- ATP [cytosol] + H2O [cytosol] + L-Glutamine [periplasm] → ADP [cytosol] + L-Glutamine [cytosol] + H+ [cytosol] + Phosphate [cytosol]. L-glutamine transport via ABC system (periplasm) (EC 3.6.3.21), encoded by (G_ST2845491041 and ST2845491043) or (G_ST2845491043 and ST2845492225) or (G_ST2845492223 and ST2845492224) or (G_ST2845492223 and ST2845492225) or (G_ST2845490759 and ST2845491947 and ST2845496311).
- ATP [cytosol] + H2O [cytosol] + L-Glutamate [periplasm] → ADP [cytosol] + L-Glutamate [cytosol] + H+ [cytosol] + Phosphate [cytosol]. L-glutamate transport via ABC system (periplasm) (EC 3.6.3.21), encoded by G_ST2845494778 or (G_ST2845490135 and ST2845490138) or (G_ST2845490136 and ST2845490667) or (G_ST2845490138 and ST2845494778) or (G_ST2845490136 and ST2845490138 and ST2845494778).
- L-Glutamate [periplasm] + H+ [periplasm] ⇌ L-Glutamate [cytosol] + H+ [cytosol]. L-glutamate transport via proton symport, reversible (periplasm), encoded by ST2845492905.
- ATP [cytosol] + H2O [cytosol] + Glycine betaine [periplasm] → ADP [cytosol] + Glycine betaine [cytosol] + H+ [cytosol] + Phosphate [cytosol]. Glycine betaine transport via ABC system (periplasm), encoded by G_ST2845493057 or ST2845496410 or (G_ST2845493056 and ST2845493057).
- Glycine betaine [periplasm] + H+ [periplasm] → Glycine betaine [cytosol] + H+ [cytosol]. Glycine betaine transport via proton symport (periplasm), encoded by ST2845495201.
- ATP [cytosol] + H2O [cytosol] + Glycerol 3-phosphate [periplasm] → ADP [cytosol] + Glycerol 3-phosphate [cytosol] + H+ [cytosol] + Phosphate [cytosol]. Sn-Glycerol 3-phosphate transport via ABC system (periplasm) (EC 3.6.3.20), encoded by G_ST2845492462 or ST2845496969 or (G_ST2845492462 and ST2845495620) or (G_ST2845495563 and ST2845495620) or (G_ST2845495620 and ST2845496969).
- Phosphate [cytosol] + Glycerol 3-phosphate [periplasm] → Glycerol 3-phosphate [cytosol] + Phosphate [periplasm]. Glycerol-3-phosphate : phosphate antiporter (periplasm), encoded by ST2845495813.
- Glycolate [periplasm] + H+ [periplasm] ⇌ Glycolate [cytosol] + H+ [cytosol]. Glycolate transport via proton symport, reversible (periplasm), no gene assigned.
- Glycolate [periplasm] + Sodium [periplasm] → Glycolate [cytosol] + Sodium [cytosol]. Glycolate transport via sodium symport (periplasm), encoded by ST2845490190.
- Glycerol [cytosol] ⇌ Glycerol [periplasm]. Glycerol transport via channel (periplasm), encoded by G_ST2845494800 (can also be spontaneous).
- Guanosine [periplasm] + H+ [periplasm] → Guanosine [cytosol] + H+ [cytosol]. Guanosine transport in via proton symport (periplasm), no gene assigned.
- Guanine [periplasm] + H+ [periplasm] → Guanine [cytosol] + H+ [cytosol]. Guanine transport in via proton symport (periplasm), encoded by ST2845490491.
- H2O [periplasm] ⇌ H2O [cytosol]. H2O transport via diffusion (periplasm), encoded by G_ST2845491749 (can also be spontaneous).
- H2 [periplasm] ⇌ H2 [cytosol]. Hydrogen transport diffusion (periplasm), spontaneous (no gene).
- H+ [periplasm] + Hexanoate (n-C6:0) [periplasm] ⇌ H+ [cytosol] + Hexanoate (n-C6:0) [cytosol]. Hexanoate transport via proton symport, reversible (periplasm), no gene assigned.
- ATP [cytosol] + H2O [cytosol] + L-Histidine [periplasm] → ADP [cytosol] + H+ [cytosol] + L-Histidine [cytosol] + Phosphate [cytosol]. L-histidine transport via ABC system (periplasm) (EC 3.6.3.21), encoded by G_ST2845492223 or (G_ST2845490135 and ST2845490138) or (G_ST2845492223 and ST2845492224) or (G_ST2845490759 and ST2845491947 and ST2845496311).
- H+ [periplasm] + L-Histidine [periplasm] ⇌ H+ [cytosol] + L-Histidine [cytosol]. L-histidine reversible transport via proton symport (periplasm), no gene assigned.
- ATP [cytosol] + H2O [cytosol] + Potassium [periplasm] → ADP [cytosol] + Potassium [cytosol] + Phosphate [cytosol] + H+ [periplasm]. H+/K+ gastric/non-gastric P-ATPase and ABC ATPase (periplasm) (EC 3.6.3.12), encoded by G_ST2845491180 and ST2845491182 and ST2845491186.
- H+ [periplasm] + Hypoxanthine [periplasm] → H+ [cytosol] + Hypoxanthine [cytosol]. Hypoxanthine transport in via proton symport (periplasm), encoded by ST2845490491.
- H+ [periplasm] + Isocitrate [periplasm] ⇌ H+ [cytosol] + Isocitrate [cytosol]. ICITt kt, encoded by G_ST2845495201 or ST2845496211.
- ATP [cytosol] + H2O [cytosol] + L-Isoleucine [periplasm] → ADP [cytosol] + H+ [cytosol] + L-Isoleucine [cytosol] + Phosphate [cytosol]. L-isoleucine transport via ABC system (periplasm), encoded by (G_ST2845490135 and ST2845490138) or (G_ST2845490759 and ST2845491948 and ST2845496484) or (G_ST2845491946 and ST2845496484 and ST2845496485) or (G_ST2845491090 and ST2845496481 and ST2845496482 and ST2845496485) or (G_ST2845491948 and ST2845491950 and ST2845496482 and ST2845496484) or (G_ST2845491948 and ST2845496482 and ST2845496484 and ST2845496485) or (G_ST2845491950 and ST2845496481 and ST2845496482 and ST2845496483 and ST2845496484).
- H+ [periplasm] + Inosine [periplasm] ⇌ H+ [cytosol] + Inosine [cytosol]. Inosine transport in via proton symport (periplasm), no gene assigned.
- ATP [cytosol] + H2O [cytosol] + Isethionic acid [periplasm] → ADP [cytosol] + H+ [cytosol] + Isethionic acid [cytosol] + Phosphate [cytosol]. Isethionate transport via ABC system (periplasm), encoded by G_ST2845491268 or ST2845492853 or ST2845492855 or ST2845494185 or (G_ST2845490297 and ST2845494034) or (G_ST2845490298 and ST2845494185) or (G_ST2845491267 and ST2845492855) or (G_ST2845491268 and ST2845492855) or (G_ST2845492853 and ST2845494185) or (G_ST2845490298 and ST2845491266 and ST2845491267) or (G_ST2845490298 and ST2845491267 and ST2845492855) or (G_ST2845490455 and ST2845490456 and ST2845494782) or (G_ST2845491266 and ST2845491267 and ST2845491268) or (G_ST2845491267 and ST2845491268 and ST2845492855) or (G_ST2845491267 and ST2845491268 and ST2845494033) or (G_ST2845491267 and ST2845492855 and ST2845494034) or (G_ST2845492853 and ST2845494185 and ST2845494186) or (G_ST2845494184 and ST2845494185 and ST2845494186).
- Lactose [cytosol] + H+ [periplasm] → H+ [cytosol] + Lactose [periplasm]. Lactose transport via proton aniport (periplasm), encoded by ST2845491594.
- ATP [cytosol] + H2O [cytosol] + L-Cysteate [periplasm] → ADP [cytosol] + H+ [cytosol] + Phosphate [cytosol] + L-Cysteate [cytosol]. L-cysteate transport via ABC system (periplasm), encoded by (G_ST2845490297 and ST2845494034) or (G_ST2845490455 and ST2845490456 and ST2845494782).
- ATP [cytosol] + H2O [cytosol] + L-Leucine [periplasm] → ADP [cytosol] + H+ [cytosol] + L-Leucine [cytosol] + Phosphate [cytosol]. L-leucine transport via ABC system (periplasm), encoded by (G_ST2845490135 and ST2845490138) or (G_ST2845490759 and ST2845491947 and ST2845496311) or (G_ST2845490759 and ST2845491948 and ST2845496484) or (G_ST2845491946 and ST2845496484 and ST2845496485) or (G_ST2845490759 and ST2845491948 and ST2845496481 and ST2845496484) or (G_ST2845491090 and ST2845496481 and ST2845496482 and ST2845496485) or (G_ST2845491948 and ST2845491950 and ST2845496482 and ST2845496484) or (G_ST2845491948 and ST2845496482 and ST2845496484 and ST2845496485) or (G_ST2845491948 and ST2845491950 and ST2845496481 and ST2845496482 and ST2845496484) or (G_ST2845491948 and ST2845496481 and ST2845496482 and ST2845496484 and ST2845496485) or (G_ST2845491950 and ST2845496481 and ST2845496482 and ST2845496483 and ST2845496484).